A KEGG organism pathway
Organism: Nymphaea colorata (blue-petal water lily) (Eukaryotes > Plants > Basal angiosperms > Water-lily family) (part 3 of 12)
The steps and any description are KEGG's general ones. This genome's genes are matched to them by orthology.

## Reaction sequence 17 (genes listed for only part of it)
2) 5-Phosphoribosylamine <=> 5'-Phosphoribosylglycinamide. ATP + 5-Phosphoribosylamine + Glycine <=> ADP + Orthophosphate + 5'-Phosphoribosylglycinamide (R04144, EC 6.3.4.13). Catalysed by phosphoribosylamine---glycine ligase: 116258604.
3) 5'-Phosphoribosylglycinamide <=> 5'-Phosphoribosyl-N-formylglycinamide. 10-Formyltetrahydrofolate + 5'-Phosphoribosylglycinamide <=> Tetrahydrofolate + 5'-Phosphoribosyl-N-formylglycinamide (R04325, EC 2.1.2.2). Catalysed by phosphoribosylglycinamide formyltransferase: 116259876.
4) 5'-Phosphoribosyl-N-formylglycinamide <=> 2-(Formamido)-N1-(5'-phosphoribosyl)acetamidine. ATP + 5'-Phosphoribosyl-N-formylglycinamide + L-Glutamine + H2O <=> ADP + Orthophosphate + 2-(Formamido)-N1-(5'-phosphoribosyl)acetamidine + L-Glutamate (R04463, EC 6.3.5.3). Catalysed by phosphoribosylformylglycinamidine synthase: 116262104.
5) 2-(Formamido)-N1-(5'-phosphoribosyl)acetamidine <=> Aminoimidazole ribotide. ATP + 2-(Formamido)-N1-(5'-phosphoribosyl)acetamidine <=> ADP + Orthophosphate + Aminoimidazole ribotide (R04208, EC 6.3.3.1). Catalysed by phosphoribosylformylglycinamidine cyclo-ligase: 116261967.
6) Aminoimidazole ribotide <=> 5-Carboxyamino-1-(5-phospho-D-ribosyl)imidazole. Reaction R07404. No gene is listed for this step.
7) 5-Carboxyamino-1-(5-phospho-D-ribosyl)imidazole <=> 1-(5-Phospho-D-ribosyl)-5-amino-4-imidazolecarboxylate. Reaction R07405. No gene is listed for this step.
- Alternative to steps 6-7: Aminoimidazole ribotide <=> 1-(5-Phospho-D-ribosyl)-5-amino-4-imidazolecarboxylate. 1-(5-Phospho-D-ribosyl)-5-amino-4-imidazolecarboxylate <=> Aminoimidazole ribotide + CO2 (R04209, EC 4.1.1.21). Catalysed by phosphoribosylaminoimidazole carboxylase: 116259327.
8) 1-(5-Phospho-D-ribosyl)-5-amino-4-imidazolecarboxylate <=> 1-(5'-Phosphoribosyl)-5-amino-4-(N-succinocarboxamide)-imidazole. ATP + 1-(5-Phospho-D-ribosyl)-5-amino-4-imidazolecarboxylate + L-Aspartate <=> ADP + Orthophosphate + 1-(5'-Phosphoribosyl)-5-amino-4-(N-succinocarboxamide)-imidazole (R04591, EC 6.3.2.6). Catalysed by phosphoribosylaminoimidazole-succinocarboxamide synthase: 116263298.
9) 1-(5'-Phosphoribosyl)-5-amino-4-(N-succinocarboxamide)-imidazole <=> 1-(5'-Phosphoribosyl)-5-amino-4-imidazolecarboxamide. 1-(5'-Phosphoribosyl)-5-amino-4-(N-succinocarboxamide)-imidazole <=> Fumarate + 1-(5'-Phosphoribosyl)-5-amino-4-imidazolecarboxamide (R04559, EC 4.3.2.2). Catalysed by adenylosuccinate lyase: 116251018.
10) 1-(5'-Phosphoribosyl)-5-amino-4-imidazolecarboxamide <=> 1-(5'-Phosphoribosyl)-5-formamido-4-imidazolecarboxamide. 10-Formyltetrahydrofolate + 1-(5'-Phosphoribosyl)-5-amino-4-imidazolecarboxamide <=> Tetrahydrofolate + 1-(5'-Phosphoribosyl)-5-formamido-4-imidazolecarboxamide (R04560, EC 2.1.2.3). Catalysed by phosphoribosylaminoimidazolecarboxamide formyltransferase / IMP cyclohydrolase: 116256187.
11) 1-(5'-Phosphoribosyl)-5-formamido-4-imidazolecarboxamide <=> IMP. IMP + H2O <=> 1-(5'-Phosphoribosyl)-5-formamido-4-imidazolecarboxamide (R01127, EC 3.5.4.10). Catalysed by phosphoribosylaminoimidazolecarboxamide formyltransferase / IMP cyclohydrolase: 116256187.

## Reaction sequence 18
1) L-Glutamate <=> L-Glutamyl-tRNA(Glu). tRNA(Glu) + L-Glutamate + ATP <=> L-Glutamyl-tRNA(Glu) + Diphosphate + AMP (R05578, EC 6.1.1.17). Catalysed by glutamyl-tRNA synthetase: 116246281, 116264730.
2) L-Glutamyl-tRNA(Glu) <=> (S)-4-Amino-5-oxopentanoate. L-Glutamyl-tRNA(Glu) + NADPH + H+ <=> (S)-4-Amino-5-oxopentanoate + tRNA(Glu) + NADP+ (R04109, EC 1.2.1.70). Catalysed by glutamyl-tRNA reductase: 116251353, 116253667.
3) (S)-4-Amino-5-oxopentanoate <=> 5-Aminolevulinate. 5-Aminolevulinate <=> (S)-4-Amino-5-oxopentanoate (R02272, EC 5.4.3.8). Catalysed by glutamate-1-semialdehyde 2,1-aminomutase: 116258102.
4) 5-Aminolevulinate <=> Porphobilinogen. 2 5-Aminolevulinate <=> Porphobilinogen + 2 H2O (R00036, EC 4.2.1.24). Catalysed by porphobilinogen synthase: 116250542.
5) Porphobilinogen <=> Hydroxymethylbilane. 4 Porphobilinogen + H2O <=> Hydroxymethylbilane + 4 Ammonia (R00084, EC 2.5.1.61). Catalysed by hydroxymethylbilane synthase: 116264846, 116267607.
6) Hydroxymethylbilane <=> Uroporphyrinogen III. Hydroxymethylbilane <=> Uroporphyrinogen III + H2O (R03165, EC 4.2.1.75). Catalysed by uroporphyrinogen-III synthase: 116263330.
7) Uroporphyrinogen III <=> Coproporphyrinogen III. Uroporphyrinogen III <=> Coproporphyrinogen III + 4 CO2 (R03197, EC 4.1.1.37). Catalysed by uroporphyrinogen decarboxylase: 116249010, 116267087.
8) Coproporphyrinogen III <=> Protoporphyrinogen IX. Coproporphyrinogen III + Oxygen <=> Protoporphyrinogen IX + 2 CO2 + 2 H2O (R03220, EC 1.3.3.3). Catalysed by coproporphyrinogen III oxidase: 116264821.
9) Protoporphyrinogen IX <=> Protoporphyrin. Protoporphyrinogen IX + 3 Oxygen <=> Protoporphyrin + 3 Hydrogen peroxide (R03222, EC 1.3.3.4). Catalysed by protoporphyrinogen/coproporphyrinogen III oxidase: 116250994, 116263173.
10) Protoporphyrin <=> Heme. Protoporphyrin + Fe2+ <=> Heme + 2 H+ (R00310, EC 4.98.1.1). Catalysed by protoporphyrin/coproporphyrin ferrochelatase: 116256195, 116258997.

## Reaction sequence 19 (genes listed for only part of it)
1) Chorismate <=> Isochorismate (R01717, EC 5.4.4.2). Catalysed by menaquinone-specific isochorismate synthase: 116256748; isochorismate synthase / 2-succinyl-5-enolpyruvyl-6-hydroxy-3-cyclohexene-1-carboxylate synthase / 2-succinyl-6-hydroxy-2,4-cyclohexadiene-1-carboxylate synthase / o-succinylbenzoate synthase: 116250127.
2) Isochorismate <=> 2-Succinyl-5-enolpyruvyl-6-hydroxy-3-cyclohexene-1-carboxylate. Isochorismate + 2-Oxoglutarate <=> 2-Succinyl-5-enolpyruvyl-6-hydroxy-3-cyclohexene-1-carboxylate + CO2 (R08165, EC 2.2.1.9). Catalysed by isochorismate synthase / 2-succinyl-5-enolpyruvyl-6-hydroxy-3-cyclohexene-1-carboxylate synthase / 2-succinyl-6-hydroxy-2,4-cyclohexadiene-1-carboxylate synthase / o-succinylbenzoate synthase: 116250127.
3) 2-Succinyl-5-enolpyruvyl-6-hydroxy-3-cyclohexene-1-carboxylate <=> (1R,6R)-6-Hydroxy-2-succinylcyclohexa-2,4-diene-1-carboxylate. 2-Succinyl-5-enolpyruvyl-6-hydroxy-3-cyclohexene-1-carboxylate <=> (1R,6R)-6-Hydroxy-2-succinylcyclohexa-2,4-diene-1-carboxylate + Pyruvate (R08166, EC 4.2.99.20). Catalysed by isochorismate synthase / 2-succinyl-5-enolpyruvyl-6-hydroxy-3-cyclohexene-1-carboxylate synthase / 2-succinyl-6-hydroxy-2,4-cyclohexadiene-1-carboxylate synthase / o-succinylbenzoate synthase: 116250127.
4) (1R,6R)-6-Hydroxy-2-succinylcyclohexa-2,4-diene-1-carboxylate <=> 2-Succinylbenzoate. 2-Succinylbenzoate + H2O <=> (1R,6R)-6-Hydroxy-2-succinylcyclohexa-2,4-diene-1-carboxylate (R04031, EC 4.2.1.113). Catalysed by isochorismate synthase / 2-succinyl-5-enolpyruvyl-6-hydroxy-3-cyclohexene-1-carboxylate synthase / 2-succinyl-6-hydroxy-2,4-cyclohexadiene-1-carboxylate synthase / o-succinylbenzoate synthase: 116250127.
5) 2-Succinylbenzoate <=> 2-Succinylbenzoyl-CoA. ATP + 2-Succinylbenzoate + CoA <=> AMP + Diphosphate + 2-Succinylbenzoyl-CoA (R04030, EC 6.2.1.26). Catalysed by o-succinylbenzoate---CoA ligase: 116255152.
6) 2-Succinylbenzoyl-CoA <=> 1,4-Dihydroxy-2-naphthoyl-CoA. 2-Succinylbenzoyl-CoA <=> 1,4-Dihydroxy-2-naphthoyl-CoA + H2O (R07263, EC 4.1.3.36). Catalysed by naphthoate synthase: 116264609.
7) 1,4-Dihydroxy-2-naphthoyl-CoA <=> 1,4-Dihydroxy-2-naphthoate. 1,4-Dihydroxy-2-naphthoyl-CoA + H2O <=> 1,4-Dihydroxy-2-naphthoate + CoA (R07262, EC 3.1.2.28). Catalysed by 1,4-dihydroxy-2-naphthoyl-CoA hydrolase: 116262340.
8) 1,4-Dihydroxy-2-naphthoate <=> 2-Carboxy-1,4-naphthoquinone. Reaction R12254. No gene is listed for this step.
9) 2-Carboxy-1,4-naphthoquinone + Phytyl diphosphate <=> 2-Phytyl-1,4-naphthoquinone. Phytyl diphosphate + 2-Carboxy-1,4-naphthoquinone <=> 2-Phytyl-1,4-naphthoquinone + Diphosphate + CO2 (R12255, EC 2.5.1.130). Catalysed by 2-carboxy-1,4-naphthoquinone phytyltransferase: 116262001.
10) 2-Phytyl-1,4-naphthoquinone <=> Demethylphylloquinol. 2-Phytyl-1,4-naphthoquinone + NADPH + H+ <=> Demethylphylloquinol + NADP+ (R11061, EC 1.6.5.12). Catalysed by demethylphylloquinone reductase: 116259399.
11) Demethylphylloquinol <=> Phylloquinol. Demethylphylloquinol + S-Adenosyl-L-methionine <=> Phylloquinol + S-Adenosyl-L-homocysteine (R04994, EC 2.1.1.329). Catalysed by demethylphylloquinol methyltransferase: 116248965.

## Reaction sequence 20
1) GTP <=> 2,5-Diamino-6-(5-phospho-D-ribosylamino)pyrimidin-4(3H)-one. GTP + 4 H2O <=> Formate + 2,5-Diamino-6-(5-phospho-D-ribosylamino)pyrimidin-4(3H)-one + 2 Orthophosphate (R00425, EC 3.5.4.25). Catalysed by 3,4-dihydroxy 2-butanone 4-phosphate synthase / GTP cyclohydrolase II: 116255133, 116259090, 116262100.
2) 2,5-Diamino-6-(5-phospho-D-ribosylamino)pyrimidin-4(3H)-one <=> 5-Amino-6-(5'-phosphoribosylamino)uracil. 2,5-Diamino-6-(5-phospho-D-ribosylamino)pyrimidin-4(3H)-one + H2O <=> 5-Amino-6-(5'-phosphoribosylamino)uracil + Ammonia (R03459, EC 3.5.4.26). Catalysed by diaminohydroxyphosphoribosylaminopyrimidine deaminase / 5-amino-6-(5-phosphoribosylamino)uracil reductase: 116251321, 116265662.
3) 5-Amino-6-(5'-phosphoribosylamino)uracil <=> 5-Amino-6-(5'-phospho-D-ribitylamino)uracil. 5-Amino-6-(5'-phospho-D-ribitylamino)uracil + NADP+ <=> 5-Amino-6-(5'-phosphoribosylamino)uracil + NADPH + H+ (R03458, EC 1.1.1.193). Catalysed by diaminohydroxyphosphoribosylaminopyrimidine deaminase / 5-amino-6-(5-phosphoribosylamino)uracil reductase: 116251321, 116265662.
4) 5-Amino-6-(5'-phospho-D-ribitylamino)uracil <=> 5-Amino-6-(1-D-ribitylamino)uracil. 5-Amino-6-(5'-phospho-D-ribitylamino)uracil + H2O <=> 5-Amino-6-(1-D-ribitylamino)uracil + Orthophosphate (R07280, EC 3.1.3.104). Catalysed by FMN hydrolase / 5-amino-6-(5-phospho-D-ribitylamino)uracil phosphatase: 116250126; 5-amino-6-(5-phospho-D-ribitylamino)uracil phosphatase: 116266415.
5) New starting compound: D-Ribulose 5-phosphate <=> L-3,4-Dihydroxybutan-2-one 4-phosphate. D-Ribulose 5-phosphate <=> L-3,4-Dihydroxybutan-2-one 4-phosphate + Formate (R07281, EC 4.1.99.12). Catalysed by 3,4-dihydroxy 2-butanone 4-phosphate synthase / GTP cyclohydrolase II: 116255133, 116259090, 116262100.
6) 5-Amino-6-(1-D-ribitylamino)uracil + L-3,4-Dihydroxybutan-2-one 4-phosphate <=> 6,7-Dimethyl-8-(D-ribityl)lumazine. 5-Amino-6-(1-D-ribitylamino)uracil + L-3,4-Dihydroxybutan-2-one 4-phosphate <=> 6,7-Dimethyl-8-(D-ribityl)lumazine + 2 H2O + Orthophosphate (R04457, EC 2.5.1.78). Catalysed by 6,7-dimethyl-8-ribityllumazine synthase: 116248854.
7) 6,7-Dimethyl-8-(D-ribityl)lumazine <=> Riboflavin. 2 6,7-Dimethyl-8-(D-ribityl)lumazine <=> Riboflavin + 5-Amino-6-(1-D-ribitylamino)uracil (R00066, EC 2.5.1.9). Catalysed by riboflavin synthase: 116245834.
8) Riboflavin <=> FMN. ATP + Riboflavin <=> ADP + FMN (R00549, EC 2.7.1.26). Catalysed by riboflavin kinase / FMN hydrolase: 116253715, 116265510.
9) FMN <=> FAD. ATP + FMN <=> Diphosphate + FAD (R00161, EC 2.7.7.2). Catalysed by FAD synthetase: 116256163.

## Reaction sequence 21
1) L-Leucine <=> 4-Methyl-2-oxopentanoate. L-Leucine + 2-Oxoglutarate <=> 4-Methyl-2-oxopentanoate + L-Glutamate (R01090, EC 2.6.1.42). Catalysed by branched-chain amino acid aminotransferase: 116251584, 116260472, 116261517.
2) 4-Methyl-2-oxopentanoate + Enzyme N6-(lipoyl)lysine => [Dihydrolipoyllysine-residue (2-methylpropanoyl)transferase] S-(3-methylbutanoyl)dihydrolipoyllysine. 4-Methyl-2-oxopentanoate + Thiamin diphosphate <=> 3-Methyl-1-hydroxybutyl-ThPP + CO2 (R07601, EC 1.2.4.4). Catalysed by 2-oxoisovalerate dehydrogenase E1 component subunit alpha: 116245919; 2-oxoisovalerate dehydrogenase E1 component subunit beta: 116245228, 116245736. Then: 3-Methyl-1-hydroxybutyl-ThPP + Enzyme N6-(lipoyl)lysine <=> [Dihydrolipoyllysine-residue (2-methylpropanoyl)transferase] S-(3-methylbutanoyl)dihydrolipoyllysine + Thiamin diphosphate (R07602, EC 1.2.4.4). Catalysed by 2-oxoisovalerate dehydrogenase E1 component subunit alpha: 116245919; 2-oxoisovalerate dehydrogenase E1 component subunit beta: 116245228, 116245736.
3) [Dihydrolipoyllysine-residue (2-methylpropanoyl)transferase] S-(3-methylbutanoyl)dihydrolipoyllysine <=> 3-Methylbutanoyl-CoA + Enzyme N6-(dihydrolipoyl)lysine. 3-Methylbutanoyl-CoA + Enzyme N6-(dihydrolipoyl)lysine <=> CoA + [Dihydrolipoyllysine-residue (2-methylpropanoyl)transferase] S-(3-methylbutanoyl)dihydrolipoyllysine (R04097, EC 2.3.1.168). Catalysed by 2-oxoisovalerate dehydrogenase E2 component (dihydrolipoyl transacylase): 116262551.
4) Enzyme N6-(dihydrolipoyl)lysine <=> Enzyme N6-(lipoyl)lysine. Reaction R07618 (116254757, 116262105), as in step 6 of reaction sequence 8.
5) From the product of step 3: 3-Methylbutanoyl-CoA <=> 3-Methylcrotonyl-CoA. 3-Methylbutanoyl-CoA + FAD <=> 3-Methylcrotonyl-CoA + FADH2 (R04095, EC 1.3.8.4). Catalysed by isovaleryl-CoA dehydrogenase: 116254096, 116254789.
6) 3-Methylcrotonyl-CoA <=> 3-Methylglutaconyl-CoA. ATP + 3-Methylcrotonyl-CoA + HCO3- <=> ADP + Orthophosphate + 3-Methylglutaconyl-CoA (R04138, EC 6.4.1.4). Catalysed by 3-methylcrotonyl-CoA carboxylase alpha subunit: 116248235; 3-methylcrotonyl-CoA carboxylase beta subunit: 116244971, 116259044.
7) 3-Methylglutaconyl-CoA <=> (S)-3-Hydroxy-3-methylglutaryl-CoA. (S)-3-Hydroxy-3-methylglutaryl-CoA <=> 3-Methylglutaconyl-CoA + H2O (R02085, EC 4.2.1.18). Catalysed by methylglutaconyl-CoA hydratase: 116266362.
8) (S)-3-Hydroxy-3-methylglutaryl-CoA <=> Acetoacetate. (S)-3-Hydroxy-3-methylglutaryl-CoA <=> Acetyl-CoA + Acetoacetate (R01360, EC 4.1.3.4). Catalysed by hydroxymethylglutaryl-CoA lyase: 116255438.

## Reaction sequence 22 (genes listed for only part of it)
1) L-Aspartate <=> 4-Phospho-L-aspartate. ATP + L-Aspartate <=> ADP + 4-Phospho-L-aspartate (R00480, EC 2.7.2.4). Catalysed by aspartate kinase: 116248332, 116257953; bifunctional aspartokinase / homoserine dehydrogenase 1: 116256532.
2) 4-Phospho-L-aspartate <=> L-Aspartate 4-semialdehyde. L-Aspartate 4-semialdehyde + Orthophosphate + NADP+ <=> 4-Phospho-L-aspartate + NADPH + H+ (R02291, EC 1.2.1.11). Catalysed by aspartate-semialdehyde dehydrogenase: 116263719.
3) L-Aspartate 4-semialdehyde <=> L-Homoserine. L-Homoserine + NAD+ <=> L-Aspartate 4-semialdehyde + NADH + H+ (R01773, EC 1.1.1.3). Catalysed by bifunctional aspartokinase / homoserine dehydrogenase 1: 116256532. Alternatively: L-Homoserine + NADP+ <=> L-Aspartate 4-semialdehyde + NADPH + H+ (R01775, EC 1.1.1.3). Catalysed by bifunctional aspartokinase / homoserine dehydrogenase 1: 116256532.
4) L-Homoserine <=> O-Succinyl-L-homoserine. Reaction R01777. No gene is listed for this step.
5) O-Succinyl-L-homoserine <=> L-Cystathionine. O-Succinyl-L-homoserine + L-Cysteine <=> L-Cystathionine + Succinate (R03260, EC 2.5.1.48). Catalysed by cystathionine gamma-synthase: 116259663.
6) From the product of step 3: L-Homoserine <=> O-Phospho-L-homoserine. ATP + L-Homoserine <=> ADP + O-Phospho-L-homoserine (R01771, EC 2.7.1.39). Catalysed by homoserine kinase: 116248619.
7) O-Phospho-L-homoserine <=> L-Cystathionine. O-Phospho-L-homoserine + L-Cysteine <=> L-Cystathionine + Orthophosphate (R13363, EC 2.5.1.160). Catalysed by plant cystathionine gamma-synthase: 116259663.
8) L-Cystathionine <=> L-Homocysteine. L-Cystathionine + H2O <=> L-Homocysteine + Ammonia + Pyruvate (R01286, EC 4.4.1.13). Catalysed by cysteine-S-conjugate beta-lyase: 116262318.
9) L-Homocysteine <=> L-Methionine. 5-Methyltetrahydropteroyltri-L-glutamate + L-Homocysteine <=> Tetrahydropteroyltri-L-glutamate + L-Methionine (R04405, EC 2.1.1.14). Catalysed by 5-methyltetrahydropteroyltriglutamate--homocysteine methyltransferase: 116248427, 116256351, 116259904.

## Reaction sequence 23
1) D-Glyceraldehyde 3-phosphate + Pyruvate <=> 1-Deoxy-D-xylulose 5-phosphate. Pyruvate + D-Glyceraldehyde 3-phosphate <=> 1-Deoxy-D-xylulose 5-phosphate + CO2 (R05636, EC 2.2.1.7). Catalysed by 1-deoxy-D-xylulose-5-phosphate synthase: 116254673, 116256111, 116261545.
2) 1-Deoxy-D-xylulose 5-phosphate <=> 2-C-Methyl-D-erythritol 4-phosphate. 2-C-Methyl-D-erythritol 4-phosphate + NADP+ <=> 1-Deoxy-D-xylulose 5-phosphate + NADPH + H+ (R05688, EC 1.1.1.267). Catalysed by 1-deoxy-D-xylulose-5-phosphate reductoisomerase: 116261008.
3) 2-C-Methyl-D-erythritol 4-phosphate <=> 4-(Cytidine 5'-diphospho)-2-C-methyl-D-erythritol. 2-C-Methyl-D-erythritol 4-phosphate + CTP <=> 4-(Cytidine 5'-diphospho)-2-C-methyl-D-erythritol + Diphosphate (R05633, EC 2.7.7.60). Catalysed by 2-C-methyl-D-erythritol 4-phosphate cytidylyltransferase: 116257556.
4) 4-(Cytidine 5'-diphospho)-2-C-methyl-D-erythritol <=> 2-Phospho-4-(cytidine 5'-diphospho)-2-C-methyl-D-erythritol. 4-(Cytidine 5'-diphospho)-2-C-methyl-D-erythritol + ATP <=> 2-Phospho-4-(cytidine 5'-diphospho)-2-C-methyl-D-erythritol + ADP (R05634, EC 2.7.1.148). Catalysed by 4-diphosphocytidyl-2-C-methyl-D-erythritol kinase: 116261511.
5) 2-Phospho-4-(cytidine 5'-diphospho)-2-C-methyl-D-erythritol <=> 2-C-Methyl-D-erythritol 2,4-cyclodiphosphate. 2-Phospho-4-(cytidine 5'-diphospho)-2-C-methyl-D-erythritol <=> 2-C-Methyl-D-erythritol 2,4-cyclodiphosphate + CMP (R05637, EC 4.6.1.12). Catalysed by 2-C-methyl-D-erythritol 2,4-cyclodiphosphate synthase: 116259930.
6) 2-C-Methyl-D-erythritol 2,4-cyclodiphosphate <=> 1-Hydroxy-2-methyl-2-butenyl 4-diphosphate. 2-C-Methyl-D-erythritol 2,4-cyclodiphosphate + 2 Reduced ferredoxin <=> 1-Hydroxy-2-methyl-2-butenyl 4-diphosphate + H2O + 2 Oxidized ferredoxin (R08689, EC 1.17.7.1). Catalysed by (E)-4-hydroxy-3-methylbut-2-enyl-diphosphate synthase: 116265534. Alternatively: 1-Hydroxy-2-methyl-2-butenyl 4-diphosphate + H2O + Oxidized flavodoxin <=> 2-C-Methyl-D-erythritol 2,4-cyclodiphosphate + Reduced flavodoxin (R10859, EC 1.17.7.3). Catalysed by (E)-4-hydroxy-3-methylbut-2-enyl-diphosphate synthase: 116265534.
7) 1-Hydroxy-2-methyl-2-butenyl 4-diphosphate <=> Isopentenyl diphosphate. 1-Hydroxy-2-methyl-2-butenyl 4-diphosphate + 2 Reduced ferredoxin + 2 H+ <=> Isopentenyl diphosphate + 2 Oxidized ferredoxin + H2O (R05884, EC 1.17.7.4). Catalysed by 4-hydroxy-3-methylbut-2-en-1-yl diphosphate reductase: 116250448, 116253574.
8) Isopentenyl diphosphate <=> Dimethylallyl diphosphate (R01123, EC 5.3.3.2). Catalysed by isopentenyl-diphosphate Delta-isomerase: 116250258.

## Reaction sequence 24
1) L-Aspartate <=> 4-Phospho-L-aspartate. Reaction R00480 (116248332, 116257953, 116256532), as in step 1 of reaction sequence 22.
2) 4-Phospho-L-aspartate <=> L-Aspartate 4-semialdehyde. Reaction R02291 (116263719), as in step 2 of reaction sequence 22.
3) L-Aspartate 4-semialdehyde <=> (2S,4S)-4-Hydroxy-2,3,4,5-tetrahydrodipicolinate. L-Aspartate 4-semialdehyde + Pyruvate <=> (2S,4S)-4-Hydroxy-2,3,4,5-tetrahydrodipicolinate + H2O (R10147, EC 4.3.3.7). Catalysed by 4-hydroxy-tetrahydrodipicolinate synthase: 116253631, 116266058.
4) (2S,4S)-4-Hydroxy-2,3,4,5-tetrahydrodipicolinate <=> 2,3,4,5-Tetrahydrodipicolinate. 2,3,4,5-Tetrahydrodipicolinate + NAD+ + H2O <=> (2S,4S)-4-Hydroxy-2,3,4,5-tetrahydrodipicolinate + NADH + H+ (R04198, EC 1.17.1.8). Catalysed by 4-hydroxy-tetrahydrodipicolinate reductase: 116247078. Alternatively: 2,3,4,5-Tetrahydrodipicolinate + NADP+ + H2O <=> (2S,4S)-4-Hydroxy-2,3,4,5-tetrahydrodipicolinate + NADPH + H+ (R04199, EC 1.17.1.8). Catalysed by 4-hydroxy-tetrahydrodipicolinate reductase: 116247078.
5) 2,3,4,5-Tetrahydrodipicolinate <=> LL-2,6-Diaminoheptanedioate. LL-2,6-Diaminoheptanedioate + 2-Oxoglutarate <=> 2,3,4,5-Tetrahydrodipicolinate + L-Glutamate + H2O (R07613, EC 2.6.1.83). Catalysed by LL-diaminopimelate aminotransferase: 116248254, 116262956.
6) LL-2,6-Diaminoheptanedioate <=> meso-2,6-Diaminoheptanedioate (R02735, EC 5.1.1.7). Catalysed by diaminopimelate epimerase: 116254499.
7) meso-2,6-Diaminoheptanedioate <=> L-Lysine. meso-2,6-Diaminoheptanedioate <=> L-Lysine + CO2 (R00451, EC 4.1.1.20). Catalysed by diaminopimelate decarboxylase: 116249243.

## Reaction sequence 25
1) ADP <=> dADP. dADP + Thioredoxin disulfide + H2O <=> Thioredoxin + ADP (R02017, EC 1.17.4.1). Catalysed by ribonucleoside-diphosphate reductase subunit M1: 116244989, 116265082, 116266988; ribonucleoside-diphosphate reductase subunit M2: 116247188, 116250976, 116264132, 116268004.
2) dADP <=> dATP. ATP + dADP <=> ADP + dATP (R01137, EC 2.7.4.6). Catalysed by nucleoside-diphosphate kinase: 116245615, 116252126, 116264361, 116265386, 116267285, 116267286, 116267288.
3) New starting compound: GDP <=> dGDP. dGDP + Thioredoxin disulfide + H2O <=> GDP + Thioredoxin (R02019, EC 1.17.4.1). Catalysed by ribonucleoside-diphosphate reductase subunit M1: 116244989, 116265082, 116266988; ribonucleoside-diphosphate reductase subunit M2: 116247188, 116250976, 116264132, 116268004.
4) dGDP <=> dGTP. ATP + dGDP <=> ADP + dGTP (R01857, EC 2.7.4.6). Catalysed by nucleoside-diphosphate kinase: 116245615, 116252126, 116264361, 116265386, 116267285, 116267286, 116267288.
5) New starting compound: CDP <=> dCDP. dCDP + Thioredoxin disulfide + H2O <=> Thioredoxin + CDP (R02024, EC 1.17.4.1). Catalysed by ribonucleoside-diphosphate reductase subunit M1: 116244989, 116265082, 116266988; ribonucleoside-diphosphate reductase subunit M2: 116247188, 116250976, 116264132, 116268004.
6) dCDP <=> dCTP. ATP + dCDP <=> ADP + dCTP (R02326, EC 2.7.4.6). Catalysed by nucleoside-diphosphate kinase: 116245615, 116252126, 116264361, 116265386, 116267285, 116267286, 116267288.
7) New starting compound: UDP <=> dUDP. dUDP + Thioredoxin disulfide + H2O <=> Thioredoxin + UDP (R02018, EC 1.17.4.1). Catalysed by ribonucleoside-diphosphate reductase subunit M1: 116244989, 116265082, 116266988; ribonucleoside-diphosphate reductase subunit M2: 116247188, 116250976, 116264132, 116268004.
8) dUDP <=> dUTP. ATP + dUDP <=> ADP + dUTP (R02331, EC 2.7.4.6). Catalysed by nucleoside-diphosphate kinase: 116245615, 116252126, 116264361, 116265386, 116267285, 116267286, 116267288.

## Reaction sequence 26
1) D-Fructose 6-phosphate <=> D-Mannose 6-phosphate. D-Mannose 6-phosphate <=> D-Fructose 6-phosphate (R00772, EC 5.3.1.8). Catalysed by mannose-6-phosphate isomerase: 116264863.
2) D-Mannose 6-phosphate <=> D-Mannose 1-phosphate (R01818, EC 5.4.2.8). Catalysed by phosphomannomutase: 116252111.
3) D-Mannose 1-phosphate <=> GDP-mannose. GTP + D-Mannose 1-phosphate <=> Diphosphate + GDP-mannose (R00885, EC 2.7.7.13). Catalysed by mannose-1-phosphate guanylyltransferase: 116250772, 116255174, 116256494, 116258964.
4) GDP-mannose <=> GDP-L-galactose (R00889, EC 5.1.3.18). Catalysed by GDP-D-mannose 3', 5'-epimerase: 116256868, 116258167.
5) GDP-L-galactose <=> beta-L-Galactose 1-phosphate. GDP-L-galactose + D-Mannose 1-phosphate <=> beta-L-Galactose 1-phosphate + GDP-mannose (R07678, EC 2.7.7.69). Catalysed by GDP-L-galactose phosphorylase: 116257728, 116258005.
6) beta-L-Galactose 1-phosphate <=> L-Galactose. beta-L-Galactose 1-phosphate + H2O <=> L-Galactose + Orthophosphate (R07674, EC 3.1.3.93). Catalysed by inositol-phosphate phosphatase / L-galactose 1-phosphate phosphatase: 116259296; inositol-phosphate phosphatase / L-galactose 1-phosphate phosphatase / histidinol-phosphatase: 116246642.
7) L-Galactose <=> L-Galactono-1,4-lactone. L-Galactose + NAD+ <=> L-Galactono-1,4-lactone + NADH + H+ (R07675, EC 1.1.1.316). Catalysed by L-galactose dehydrogenase: 116251589.
8) L-Galactono-1,4-lactone <=> Ascorbate. L-Galactono-1,4-lactone + 2 Ferricytochrome c <=> Ascorbate + 2 Ferrocytochrome c + 2 H+ (R00640, EC 1.3.2.3). Catalysed by L-galactono-1,4-lactone dehydrogenase: 116246335.

## Reaction sequence 27
1) Geranylgeranyl diphosphate <=> ent-Copalyl diphosphate (R02068, EC 5.5.1.13). Catalysed by ent-copalyl diphosphate synthase: 116255368.
2) ent-Copalyl diphosphate <=> ent-Kaurene. ent-Copalyl diphosphate <=> ent-Kaurene + Diphosphate (R05092, EC 4.2.3.19). Catalysed by ent-kaurene synthase: 116254598.
3) ent-Kaurene <=> Kaur-16-en-18-ol. ent-Kaurene + [Reduced NADPH---hemoprotein reductase] + Oxygen <=> Kaur-16-en-18-ol + [Oxidized NADPH---hemoprotein reductase] + H2O (R06291, EC 1.14.14.86). Catalysed by ent-kaurene oxidase: 116255470.
4) Kaur-16-en-18-ol <=> Kaur-16-en-18-al. Kaur-16-en-18-ol + [Reduced NADPH---hemoprotein reductase] + Oxygen <=> Kaur-16-en-18-al + [Oxidized NADPH---hemoprotein reductase] + 2 H2O (R06292, EC 1.14.14.86). Catalysed by ent-kaurene oxidase: 116255470.
5) Kaur-16-en-18-al <=> Kaur-16-en-18-oic acid. Kaur-16-en-18-al + [Reduced NADPH---hemoprotein reductase] + Oxygen <=> Kaur-16-en-18-oic acid + [Oxidized NADPH---hemoprotein reductase] + H2O (R06293, EC 1.14.14.86). Catalysed by ent-kaurene oxidase: 116255470.
6) Kaur-16-en-18-oic acid <=> ent-7alpha-Hydroxykaur-16-en-19-oic acid. Kaur-16-en-18-oic acid + [Reduced NADPH---hemoprotein reductase] + Oxygen <=> ent-7alpha-Hydroxykaur-16-en-19-oic acid + [Oxidized NADPH---hemoprotein reductase] + H2O (R06294, EC 1.14.14.107). Catalysed by ent-kaurenoic acid monooxygenase: 116266256.
7) ent-7alpha-Hydroxykaur-16-en-19-oic acid <=> Gibberellin A12 aldehyde. ent-7alpha-Hydroxykaur-16-en-19-oic acid + [Reduced NADPH---hemoprotein reductase] + Oxygen <=> Gibberellin A12 aldehyde + [Oxidized NADPH---hemoprotein reductase] + 2 H2O (R06295, EC 1.14.14.107). Catalysed by ent-kaurenoic acid monooxygenase: 116266256.
8) Gibberellin A12 aldehyde <=> Gibberellin A12. Gibberellin A12 aldehyde + [Reduced NADPH---hemoprotein reductase] + Oxygen <=> Gibberellin A12 + [Oxidized NADPH---hemoprotein reductase] + H2O (R06297, EC 1.14.14.107). Catalysed by ent-kaurenoic acid monooxygenase: 116266256.

## Reaction sequence 28
1) Gibberellin A12 <=> Gibberellin A15 open lactone. Gibberellin A12 + 2-Oxoglutarate + Oxygen <=> Gibberellin A15 open lactone + Succinate + CO2 (R06322, EC 1.14.11.12). Catalysed by gibberellin-44 dioxygenase: 116245626, 116245627, 116259773, 116266998.
2) Gibberellin A15 open lactone <=> Gibberellin A24. Gibberellin A15 open lactone + 2-Oxoglutarate + Oxygen <=> Gibberellin A24 + Succinate + CO2 + H2O (R06323, EC 1.14.11.12). Catalysed by gibberellin-44 dioxygenase: 116245626, 116245627, 116259773, 116266998.
3) Gibberellin A24 <=> Gibberellin A9. Gibberellin A24 <=> Gibberellin A9 + CO2 (R06326, EC 1.14.11.12). Catalysed by gibberellin-44 dioxygenase: 116245626, 116245627, 116259773, 116266998.
4) Gibberellin A9 <=> Gibberellin A4. Gibberellin A9 + 2-Oxoglutarate + Oxygen <=> Gibberellin A4 + Succinate + CO2 (R06336, EC 1.14.11.15). Catalysed by gibberellin 3beta-dioxygenase: 116256762, 116262422.
5) New starting compound: Gibberellin A53 <=> Gibberellin A44 diacid. Gibberellin A53 + 2-Oxoglutarate + Oxygen <=> Gibberellin A44 diacid + Succinate + CO2 (R05097, EC 1.14.11.12). Catalysed by gibberellin-44 dioxygenase: 116245626, 116245627, 116259773, 116266998.
6) Gibberellin A44 diacid <=> Gibberellin A19. Gibberellin A44 diacid + 2-Oxoglutarate + Oxygen <=> Gibberellin A19 + Succinate + CO2 + H2O (R03806, EC 1.14.11.12). Catalysed by gibberellin-44 dioxygenase: 116245626, 116245627, 116259773, 116266998.
7) Gibberellin A19 <=> Gibberellin A20. Gibberellin A19 + 2 2-Oxoglutarate + 2 Oxygen <=> Gibberellin A20 + 3 CO2 + 2 Succinate + H2O (R03807, EC 1.14.11.12). Catalysed by gibberellin-44 dioxygenase: 116245626, 116245627, 116259773, 116266998.
8) Gibberellin A20 <=> Gibberellin A1. Gibberellin A20 + 2-Oxoglutarate + Oxygen <=> Gibberellin A1 + Succinate + CO2 (R03009, EC 1.14.11.15). Catalysed by gibberellin 3beta-dioxygenase: 116256762, 116262422.

## Reaction sequence 29
1) Phosphoenolpyruvate + D-Erythrose 4-phosphate <=> 2-Dehydro-3-deoxy-D-arabino-heptonate 7-phosphate. Phosphoenolpyruvate + D-Erythrose 4-phosphate + H2O <=> 2-Dehydro-3-deoxy-D-arabino-heptonate 7-phosphate + Orthophosphate (R01826, EC 2.5.1.54). Catalysed by 3-deoxy-7-phosphoheptulonate synthase: 116253546, 116259462, 116263317, 116265329.
2) 2-Dehydro-3-deoxy-D-arabino-heptonate 7-phosphate <=> 3-Dehydroquinate. 2-Dehydro-3-deoxy-D-arabino-heptonate 7-phosphate <=> 3-Dehydroquinate + Orthophosphate (R03083, EC 4.2.3.4). Catalysed by 3-dehydroquinate synthase: 116260429.
3) 3-Dehydroquinate <=> 3-Dehydroshikimate. 3-Dehydroquinate <=> 3-Dehydroshikimate + H2O (R03084, EC 4.2.1.10). Catalysed by 3-dehydroquinate dehydratase / shikimate dehydrogenase: 116254009, 116254486, 116254487, 116254727, 116261706, 116263355.
4) 3-Dehydroshikimate <=> Shikimate. Shikimate + NADP+ <=> 3-Dehydroshikimate + NADPH + H+ (R02413, EC 1.1.1.25). Catalysed by 3-dehydroquinate dehydratase / shikimate dehydrogenase: 116254009, 116254486, 116254487, 116254727, 116261706, 116263355.
5) Shikimate <=> Shikimate 3-phosphate. ATP + Shikimate <=> ADP + Shikimate 3-phosphate (R02412, EC 2.7.1.71). Catalysed by shikimate kinase: 116249342, 116258678.
6) Shikimate 3-phosphate <=> 5-O-(1-Carboxyvinyl)-3-phosphoshikimate. Phosphoenolpyruvate + Shikimate 3-phosphate <=> Orthophosphate + 5-O-(1-Carboxyvinyl)-3-phosphoshikimate (R03460, EC 2.5.1.19). Catalysed by 3-phosphoshikimate 1-carboxyvinyltransferase: 116265601, 116266273.
7) 5-O-(1-Carboxyvinyl)-3-phosphoshikimate <=> Chorismate. 5-O-(1-Carboxyvinyl)-3-phosphoshikimate <=> Chorismate + Orthophosphate (R01714, EC 4.2.3.5). Catalysed by chorismate synthase: 116252836.

## Reaction sequence 30 (genes listed for only part of it)
1) Campesterol <=> 22alpha-Hydroxy-campesterol. Campesterol + Oxygen + [Reduced NADPH---hemoprotein reductase] <=> 22alpha-Hydroxy-campesterol + [Oxidized NADPH---hemoprotein reductase] + H2O (R07445, EC 1.14.14.178). Catalysed by steroid 22S-hydroxylase: 116260033; steroid 22S-hydroxylase: 116249569, 116259560.
2) 22alpha-Hydroxy-campesterol <=> (22S)-22-Hydroxycampest-4-en-3-one. 22alpha-Hydroxy-campesterol + [Reduced NADPH---hemoprotein reductase] + Oxygen <=> (22S)-22-Hydroxycampest-4-en-3-one + [Oxidized NADPH---hemoprotein reductase] + 2 H2O (R07446, EC 1.14.19.79). Catalysed by 3beta,22alpha-dihydroxysteroid 3-dehydrogenase: 116253817, 116256159.
3) (22S)-22-Hydroxycampest-4-en-3-one <=> 22alpha-Hydroxy-5alpha-campestan-3-one. (22S)-22-Hydroxycampest-4-en-3-one + NADPH + H+ <=> 22alpha-Hydroxy-5alpha-campestan-3-one + NADP+ (R07447, EC 1.3.1.22). Catalysed by steroid 5-alpha-reductase: 116256676.
4) 22alpha-Hydroxy-5alpha-campestan-3-one <=> 3-Dehydro-6-deoxoteasterone. 22alpha-Hydroxy-5alpha-campestan-3-one + [Reduced NADPH---hemoprotein reductase] + Oxygen <=> 3-Dehydro-6-deoxoteasterone + [Oxidized NADPH---hemoprotein reductase] + H2O (R07791, EC 1.14.14.147). Catalysed by 3-epi-6-deoxocathasterone 23-monooxygenase: 116256449, 116256903.
5) 3-Dehydro-6-deoxoteasterone <=> 6-Deoxotyphasterol. Reaction R07473. No gene is listed for this step.
6) 6-Deoxotyphasterol <=> 6-Deoxocastasterone. 6-Deoxotyphasterol + NADPH + H+ + Oxygen <=> 6-Deoxocastasterone + NADP+ + H2O (R07474, EC 1.14.-.-). Catalysed by typhasterol/6-deoxotyphasterol 2alpha-hydroxylase: 116247785, 116262511.
7) 6-Deoxocastasterone <=> 6alpha-Hydroxycastasterone. 6-Deoxocastasterone + Oxygen + [Reduced NADPH---hemoprotein reductase] <=> 6alpha-Hydroxycastasterone + H2O + [Oxidized NADPH---hemoprotein reductase] (R07450, EC 1.14.14.179). Catalysed by brassinosteroid 6-oxygenase: 116258091, 116258773.
8) 6alpha-Hydroxycastasterone <=> Castasterone. 6alpha-Hydroxycastasterone + Oxygen + [Reduced NADPH---hemoprotein reductase] <=> Castasterone + 2 H2O + [Oxidized NADPH---hemoprotein reductase] (R07451, EC 1.14.14.179). Catalysed by brassinosteroid 6-oxygenase: 116258091, 116258773.

## Reaction sequence 31
1) Acetyl-CoA <=> Acetoacetyl-CoA. Reaction R00238 (116250856, 116259146, 116245061, 116253541, 116265507), as in step 28 of reaction sequence 2.

The pathway described above: Metabolic pathways - Nymphaea colorata (blue-petal water lily)
KEGG pathway ncol01100
